AGORA2 Staphylococcus aureus M0351: Beta-alanine metabolism
Organism: Staphylococcus aureus M0351
4 reactions and 3 genes.

- 4-Aminobutanal + H2O + NAD+ => 4-Aminobutanoate + 2 H+ + NADH in the cytosol. Aminobutyraldehyde Dehydrogenase (EC 1.2.1.-, 1.2.1.19, 1.2.1.3), encoded by UGW_RS14545 or UGW_RS13660.
- 4-Aminobutanal + H2O + NADP+ <=> 4-Aminobutanoate + 2 H+ + NADPH in the cytosol. 4-Aminobutyraldehyde:nad[c]+ oxidoreductase (EC 1.2.1.3), encoded by UGW_RS13660 or UGW_RS14545.
- L-aspartate + H+ => beta-alanine + CO2 in the cytosol. Aspartate 1-Decarboxylase (EC 4.1.1.11, 4.1.1.15), encoded by 1158524.3.2544.peg.
- beta-Aminopropion aldehyde + H2O + NAD+ => beta-alanine + 2 H+ + NADH in the cytosol. Beta-Aminopropion Aldehyde:NAD+ Oxidoreductase, encoded by UGW_RS14545 or UGW_RS13660.

Genes: UGW_RS14545, UGW_RS13660, 1158524.3.2544.peg